Stanieria-Cyanosphaera (paromita98/RECONSTRUCTION-OF-GENOME-SCALE-METABOLIC-MODEL): alkane oxidation
Organism: Stanieria cyanosphaera
23 reactions and 1 gene.

- H2O + NADP + 2,5-Dioxopentanoate <-> 2 H+ + 2-Oxoglutarate + NADPH in the cytosol. 2,5-dioxopentanoate:NADP+ 5-oxidoreductase (EC 1.2.1.26), encoded by NC_019748_1_2866264_2867790.
- H2O + NAD + Acetaldehyde -> 2 H+ + NADH + Acetate in the cytosol. Acetaldehyde:NAD+ oxidoreductase (EC 1.2.1.3, 1.1.1.70), encoded by NC_019748_1_2866264_2867790.
- 2 H+ + NADH + beta-Alanine <-> H2O + NAD + 3-Aminopropanal in the cytosol. 3-aminopropanal:NAD+ oxidoreductase (EC 1.2.1.3, 1.1.1.70), encoded by NC_019748_1_2866264_2867790.
- H2O + NAD + D-Glyceraldehyde -> 2 H+ + NADH + Glycerate in the cytosol. D-Glyceraldehyde:NAD+ oxidoreductase (EC 1.2.1.3, 1.1.1.70), encoded by NC_019748_1_2866264_2867790.
- H2O + NADP + 4-Aminobutanal -> 2 H+ + NADPH + GABA in the cytosol. 4-Aminobutyraldehyde:NAD+ oxidoreductase (EC 1.2.1.3, 1.1.1.70), encoded by NC_019748_1_2866264_2867790.
- H2O + NAD + 4-Aminobutanal -> 2 H+ + NADH + GABA in the cytosol. 4-aminobutanal:NAD+ 1-oxidoreductase (EC 1.2.1.3, 1.1.1.70), encoded by NC_019748_1_2866264_2867790.
- H2O + NAD + Indoleacetaldehyde <-> 2 H+ + NADH + Indoleacetate in the cytosol. Indole-3-acetaldehyde:NAD+ oxidoreductase (EC 1.2.1.3, 1.1.1.70), encoded by NC_019748_1_2866264_2867790.
- H2O + NAD + 2-Propyn-1-al <-> 2 H+ + NADH + Propynoate in the cytosol. 2-Propyn-1-al:NAD+ oxidoreductase (EC 1.2.1.3, 1.1.1.70), encoded by NC_019748_1_2866264_2867790.
- 2 H2O + NAD + Glucurone -> 3 H+ + NADH + D-Glucarate in the cytosol. D-Glucuronolactone:NAD+ oxidoreductase (EC 1.2.1.3, 1.1.1.70), encoded by NC_019748_1_2866264_2867790.
- H2O + NAD + 4-Trimethylammoniobutanal <-> 2 H+ + NADH + gamma-butyrobetaine in the cytosol. 4-Trimethylammoniobutanal:NAD+ 1-oxidoreductase (EC 1.2.1.47), encoded by NC_019748_1_2866264_2867790.
- H2O + NAD + Protocatechuatealdehyde <-> 2 H+ + NADH + Homoprotocatechuate in the cytosol. 3,4-Dihydroxyphenylacetaldehyde:NAD+ oxidoreductase (EC 1.2.1.3, 1.1.1.70), encoded by NC_019748_1_2866264_2867790.
- H2O + NAD + 3-Oxo-2-methylpropanoate <-> 2 H+ + NADH + Methylmalonate in the cytosol. (S)-Methylmalonate semialdehyde:NAD+ oxidoreductase (EC 1.2.1.3, 1.1.1.70), encoded by NC_019748_1_2866264_2867790.
- H2O + NAD + Imidazole acetaldehyde <-> 2 H+ + NADH + 4-Imidazoleacetate in the cytosol. Imidazole acetaldehyde:NAD+ oxidoreductase (EC 1.2.1.3, 1.1.1.70), encoded by NC_019748_1_2866264_2867790.
- H2O + NAD + 3alpha,7alpha-Dihydroxy-5beta-cholestan-26-al <-> 2 H+ + NADH + 3alpha,7alpha-Dihydroxy-5beta-cholestanate in the cytosol. 3alpha,7alpha-Dihydroxy-5beta-cholestan-26-al:NAD+ oxidoreductase (EC 1.2.1.3, 1.1.1.70), encoded by NC_019748_1_2866264_2867790.
- H2O + NAD + 3,4-Dihydroxymandelaldehyde <-> 2 H+ + NADH + Dihydroxymandelic acid in the cytosol. 3,4-Dihydroxymandelaldehyde:NAD+ oxidoreductase (EC 1.2.1.3, 1.1.1.70), encoded by NC_019748_1_2866264_2867790.
- H2O + NAD + 3-Methoxy-4-hydroxyphenylglycolaldehyde <-> 2 H+ + NADH + Vanillylmandelic acid in the cytosol. 3-Methoxy-4-hydroxyphenylglycolaldehyde:NAD+ oxidoreductase (EC 1.2.1.3, 1.1.1.70), encoded by NC_019748_1_2866264_2867790.
- H2O + NAD + 5-Hydroxyindoleacetaldehyde <-> 2 H+ + NADH + 5-Hydroxyindoleacetate in the cytosol. 5-Hydroxyindoleacetaldehyde:NAD+ oxidoreductase (EC 1.2.1.3, 1.1.1.70), encoded by NC_019748_1_2866264_2867790.
- H2O + NAD + N4-Acetylaminobutanal <-> 2 H+ + NADH + 4-Acetamidobutanoate in the cytosol. N4-Acetylaminobutanal:NAD+ oxidoreductase (EC 1.2.1.3, 1.1.1.70), encoded by NC_019748_1_2866264_2867790.
- H2O + NAD + 2-Chloroethanal <-> 2 H+ + NADH + Chloroacetic acid in the cytosol. Chloroacetaldehyde:NAD+ oxidoreductase (EC 1.2.1.3, 1.1.1.70), encoded by NC_019748_1_2866264_2867790.
- H2O + NAD + Perillaldehyde <-> 2 H+ + NADH + Perillic acid in the cytosol. Aldehyde:NAD+ oxidoreductase (EC 1.2.1.3, 1.1.1.70), encoded by NC_019748_1_2866264_2867790.
- H2O + NAD + octanal <-> 2 H+ + NADH + octanoate in the cytosol. 1-octanal dehydrogenase (NAD+) (EC 1.2.1.3, 1.1.1.70), encoded by NC_019748_1_2866264_2867790.
- H2O + NAD + 1-Octanal <-> 2 H+ + NADH + octanoate in the cytosol. fatty aldehyde dehydrogenase (EC 1.2.1.3, 1.1.1.70), encoded by NC_019748_1_2866264_2867790.
- H2O + NAD + 3-Butyn-1-al <-> 2 H+ + NADH + 3-Butynoate in the cytosol. 3-Butyn-1-al:NAD+ oxidoreductase (EC 1.2.1.3, 1.1.1.70), encoded by NC_019748_1_2866264_2867790.